Cardiolipin Biosynthesis CL(i-12:0/a-15:0/a-17:0/a-25:0) (SMP0049826, PW050734)

Organism: Homo sapiens
Category: Disease

Reactions:
1. NADH + Dihydroxyacetone phosphate + Hydrogen Ion => NAD + Glycerol 3-phosphate; catalysed by Glycerol-3-phosphate dehydrogenase [NAD(+)], cytoplasmic (GPD1)
2. Isododecanoyl-CoA + Glycerol 3-phosphate => Coenzyme A + LPA(i-12:0/0:0); catalysed by Glycerol-3-phosphate acyltransferase 1, mitochondrial (GPAM)
3. LPA(i-12:0/0:0) + Anteisopentadecanoyl-CoA => Coenzyme A + PA(i-12:0/a-15:0); catalysed by 1-acyl-sn-glycerol-3-phosphate acyltransferase epsilon (AGPAT5)
4. Cytidine triphosphate + PA(i-12:0/a-15:0) => CDP-DG(i-12:0/a-15:0) + Pyrophosphate; catalysed by Phosphatidate cytidylyltransferase 2 (CDS2); EC 2.7.7.41
5. CDP-DG(i-12:0/a-15:0) + Glycerol 3-phosphate => Cytidine monophosphate + PGP(i-12:0/a-15:0); catalysed by CDP-diacylglycerol--glycerol-3-phosphate 3-phosphatidyltransferase, mitochondrial (PGS1); EC 2.7.8.5
6. Water + PGP(i-12:0/a-15:0) => PG(i-12:0/a-15:0) + Phosphate; catalysed by Phosphatidylglycerophosphatase and protein-tyrosine phosphatase 1 (PTPMT1)
7. CDP-DG(a-17:0/a-25:0) + PG(i-12:0/a-15:0) => Cytidine monophosphate + CL(i-12:0/a-15:0/a-17:0/a-25:0); catalysed by Cardiolipin synthase (CRLS1)

Linked pathways:
Glycolysis via Dihydroxyacetone phosphate

Proteins:
Phosphatidate cytidylyltransferase 2 (CDS2, O95674); Cardiolipin synthase (CRLS1, Q9UJA2); CDP-diacylglycerol--glycerol-3-phosphate 3-phosphatidyltransferase, mitochondrial (PGS1, Q32NB8); Glycerol-3-phosphate acyltransferase 1, mitochondrial (GPAM, Q9HCL2); Glycerol-3-phosphate dehydrogenase [NAD(+)], cytoplasmic (GPD1, P21695); Phosphatidylglycerophosphatase and protein-tyrosine phosphatase 1 (PTPMT1, Q8WUK0); 1-acyl-sn-glycerol-3-phosphate acyltransferase epsilon (AGPAT5, Q9NUQ2)

Metabolites:
Anteisopentadecanoyl-CoA; CDP-DG(a-17:0/a-25:0); CDP-DG(i-12:0/a-15:0); CL(i-12:0/a-15:0/a-17:0/a-25:0); Coenzyme A; Cytidine monophosphate; Cytidine triphosphate; Dihydroxyacetone phosphate; Glycerol 3-phosphate; Hydrogen Ion; Isododecanoyl-CoA; LPA(i-12:0/0:0); NAD; NADH; PA(i-12:0/a-15:0); PG(i-12:0/a-15:0); PGP(i-12:0/a-15:0); Phosphate; Pyrophosphate; Water

Description:
Cardiolipin (CL) is an important component of the inner mitochondrial membrane where it constitutes about 20% of the total lipid composition. It is essential for the optimal function of numerous enzymes that are involved in mitochondrial energy metabolism. (Wikipedia) Cardiolipin biosynthesis occurs mainly in the mitochondria, but there also exists an alternative synthesis route for CDP-diacylglycerol that takes place in the endoplasmic reticulum. This second route may supplement this pathway. All membrane-localized enzymes are coloured dark green in the image. First, dihydroxyacetone phosphate (or glycerone phosphate) from glycolysis is used by the cytosolic enzyme glycerol-3-phosphate dehydrogenase [NAD(+)] to synthesize sn-glycerol 3-phosphate. Second, the mitochondrial outer membrane enzyme glycerol-3-phosphate acyltransferase esterifies an acyl-group to the sn-1 position of sn-glycerol 3-phosphate to form 1-acyl-sn-glycerol 3-phosphate (lysophosphatidic acid or LPA). Third, the enzyme 1-acyl-sn-glycerol-3-phosphate acyltransferase converts LPA into phosphatidic acid (PA or 1,2-diacyl-sn-glycerol 3-phosphate) by esterifying an acyl-group to the sn-2 position of the glycerol backbone. PA is then transferred to the inner mitochondrial membrane to continue cardiolipin synthesis. Fourth, magnesium-dependent phosphatidate cytidylyltransferase catalyzes the conversion of PA into CDP-diacylglycerol. Fifth, CDP-diacylglycerol--glycerol-3-phosphate 3-phosphatidyltransferase synthesizes phosphatidylglycerophosphate (PGP). Sixth, phosphatidylglycerophosphatase and protein-tyrosine phosphatase dephosphorylates PGP to form phosphatidylglycerol (PG). Last, cardiolipin synthase catalyzes the synthesis of cardiolipin by transferring a phosphatidyl group from a second CDP-diacylglycerol to PG. It requires a divalent metal cation cofactor. Newly synthesized cardiolipins undergo remodeling, a process carried out by the enzyme tafazzin. A mutated tafazzin gene disrupts this post-synthetic remodeling and causes Barth syndrome (BTHS), an X-linked human disease (PMID: 16973164). BTHS patients seem to lack acyl specificity and consequently, many potential cardiolipin species can exist (PMID: 16226238).

References:
PMID 16678169, PMID 21173190, PMID 22409430, PMID 18238778, PMID 16460752, PMID 24549054, PMID 7772607, PMID 14702039, PMID 17974005